One subsystem of Carnobacterium_maltaromaticum_S42_bc37_testmultiplegenomes (TheMEMOLab/SalmonMicrobialGenomeAtlas_SMGA), a genome-scale metabolic model of Carnobacterium maltaromaticum: 32 reactions and 70 genes.

1. 6-phospho-beta-glucosidase, EC 3.2.1.86
   H2O + Salicin 6-phosphate → 2-(Hydroxymethyl)phenol + D-Glucose 6-phosphate  (cytosol)
   Genes: Carnobacterium_maltaromaticum_S42_bc37__testmultiplegenomes.RAST.CDS.3418 or Carnobacterium_maltaromaticum_S42_bc37__testmultiplegenomes.RAST.CDS.2611 or Carnobacterium_maltaromaticum_S42_bc37__testmultiplegenomes.RAST.CDS.147 or Carnobacterium_maltaromaticum_S42_bc37__testmultiplegenomes.RAST.CDS.4062 or Carnobacterium_maltaromaticum_S42_bc37__testmultiplegenomes.RAST.CDS.284 or Carnobacterium_maltaromaticum_S42_bc37__testmultiplegenomes.RAST.CDS.3570 or Carnobacterium_maltaromaticum_S42_bc37__testmultiplegenomes.RAST.CDS.759 or Carnobacterium_maltaromaticum_S42_bc37__testmultiplegenomes.RAST.CDS.3569 or Carnobacterium_maltaromaticum_S42_bc37__testmultiplegenomes.RAST.CDS.161 or Carnobacterium_maltaromaticum_S42_bc37__testmultiplegenomes.RAST.CDS.876 or Carnobacterium_maltaromaticum_S42_bc37__testmultiplegenomes.RAST.CDS.1114 or Carnobacterium_maltaromaticum_S42_bc37__testmultiplegenomes.RAST.CDS.3775 or Carnobacterium_maltaromaticum_S42_bc37__testmultiplegenomes.RAST.CDS.2779 or Carnobacterium_maltaromaticum_S42_bc37__testmultiplegenomes.RAST.CDS.3312 or Carnobacterium_maltaromaticum_S42_bc37__testmultiplegenomes.RAST.CDS.283 or Carnobacterium_maltaromaticum_S42_bc37__testmultiplegenomes.RAST.CDS.758 or Carnobacterium_maltaromaticum_S42_bc37__testmultiplegenomes.RAST.CDS.228 or Carnobacterium_maltaromaticum_S42_bc37__testmultiplegenomes.RAST.CDS.1179 or Carnobacterium_maltaromaticum_S42_bc37__testmultiplegenomes.RAST.CDS.3311 or Carnobacterium_maltaromaticum_S42_bc37__testmultiplegenomes.RAST.CDS.1055 or Carnobacterium_maltaromaticum_S42_bc37__testmultiplegenomes.RAST.CDS.229 or Carnobacterium_maltaromaticum_S42_bc37__testmultiplegenomes.RAST.CDS.3776 or Carnobacterium_maltaromaticum_S42_bc37__testmultiplegenomes.RAST.CDS.679 or Carnobacterium_maltaromaticum_S42_bc37__testmultiplegenomes.RAST.CDS.3440 or Carnobacterium_maltaromaticum_S42_bc37__testmultiplegenomes.RAST.CDS.3439 or Carnobacterium_maltaromaticum_S42_bc37__testmultiplegenomes.RAST.CDS.1115 or Carnobacterium_maltaromaticum_S42_bc37__testmultiplegenomes.RAST.CDS.2610

2. Glucose-6-Phosphate Isomerase, EC 5.3.1.9
   D-Glucose 6-phosphate ⇌ D-Fructose 6-phosphate  (cytosol)
   Genes: Carnobacterium_maltaromaticum_S42_bc37__testmultiplegenomes.RAST.CDS.1239 or Carnobacterium_maltaromaticum_S42_bc37__testmultiplegenomes.RAST.CDS.1238 or Carnobacterium_maltaromaticum_S42_bc37__testmultiplegenomes.RAST.CDS.1240 or Carnobacterium_maltaromaticum_S42_bc37__testmultiplegenomes.RAST.CDS.1241

3. beta-D-Glucose 6-phosphate ketol-isomerase, EC 5.3.1.9
   beta-D-glucose 6-phosphate ⇌ D-Fructose 6-phosphate  (cytosol)
   Genes: Carnobacterium_maltaromaticum_S42_bc37__testmultiplegenomes.RAST.CDS.1238 or Carnobacterium_maltaromaticum_S42_bc37__testmultiplegenomes.RAST.CDS.1239 or Carnobacterium_maltaromaticum_S42_bc37__testmultiplegenomes.RAST.CDS.1240 or Carnobacterium_maltaromaticum_S42_bc37__testmultiplegenomes.RAST.CDS.1241

4. Phosphofructokinase, EC 2.7.1.11
   ATP + D-Fructose 6-phosphate → ADP + D-Fructose 1,6-bisphosphate + H+  (cytosol)
   Genes: Carnobacterium_maltaromaticum_S42_bc37__testmultiplegenomes.RAST.CDS.1783 or Carnobacterium_maltaromaticum_S42_bc37__testmultiplegenomes.RAST.CDS.1782

5. Fructose-Bisphosphate Aldolase, EC 4.1.2.13
   D-Fructose 1,6-bisphosphate ⇌ Dihydroxyacetone phosphate + Glyceraldehyde 3-phosphate  (cytosol)
   Genes: Carnobacterium_maltaromaticum_S42_bc37__testmultiplegenomes.RAST.CDS.214

6. Triose-Phosphate Isomerase, EC 5.3.1.1
   Dihydroxyacetone phosphate ⇌ Glyceraldehyde 3-phosphate  (cytosol)
   Genes: Carnobacterium_maltaromaticum_S42_bc37__testmultiplegenomes.RAST.CDS.2950

7. Glyceraldehyde-3-Phosphate Dehydrogenase, EC 1.2.1.12, 1.2.1.59
   Glyceraldehyde 3-phosphate + NAD+ + phosphate ⇌ 3-Phospho-D-glyceroyl phosphate + H+ + NADH  (cytosol)
   Genes: Carnobacterium_maltaromaticum_S42_bc37__testmultiplegenomes.RAST.CDS.2954 or Carnobacterium_maltaromaticum_S42_bc37__testmultiplegenomes.RAST.CDS.2953

8. Acylphosphatase, EC 3.6.1.7
   3-Phospho-D-glyceroyl phosphate + H2O → 3-Phospho-D-glycerate + H+ + phosphate  (cytosol)
   Genes: Carnobacterium_maltaromaticum_S42_bc37__testmultiplegenomes.RAST.CDS.2475

9. Phosphoglycerate Kinase, EC 2.7.2.3
   3-Phospho-D-glycerate + ATP ⇌ 3-Phospho-D-glyceroyl phosphate + ADP  (cytosol)
   Genes: Carnobacterium_maltaromaticum_S42_bc37__testmultiplegenomes.RAST.CDS.2952 or Carnobacterium_maltaromaticum_S42_bc37__testmultiplegenomes.RAST.CDS.2951

10. Phosphoglycerate Mutase, EC 5.4.2.1, 5.4.2.11, 5.4.2.12
   D-Glycerate 2-phosphate ⇌ 3-Phospho-D-glycerate  (cytosol)
   Genes: Carnobacterium_maltaromaticum_S42_bc37__testmultiplegenomes.RAST.CDS.3341 or Carnobacterium_maltaromaticum_S42_bc37__testmultiplegenomes.RAST.CDS.2949

11. Fructose-Bisphosphatase, EC 3.1.3.11
   D-Fructose 1,6-bisphosphate + H2O → D-Fructose 6-phosphate + phosphate  (cytosol)
   Genes: Carnobacterium_maltaromaticum_S42_bc37__testmultiplegenomes.RAST.CDS.1066

12. Phosphoglucomutase, EC 5.4.2.2, 5.4.2.5, 5.4.2.8
   D-Glucose 1-phosphate ⇌ D-Glucose 6-phosphate  (cytosol)

13. Salicin 6 phosphate glucohydrolase
   H2O + Salicin 6-phosphate → 2-(Hydroxymethyl)phenol + beta-D-glucose 6-phosphate  (cytosol)
   Genes: Carnobacterium_maltaromaticum_S42_bc37__testmultiplegenomes.RAST.CDS.147 or Carnobacterium_maltaromaticum_S42_bc37__testmultiplegenomes.RAST.CDS.284 or Carnobacterium_maltaromaticum_S42_bc37__testmultiplegenomes.RAST.CDS.4062 or Carnobacterium_maltaromaticum_S42_bc37__testmultiplegenomes.RAST.CDS.3418 or Carnobacterium_maltaromaticum_S42_bc37__testmultiplegenomes.RAST.CDS.2611 or Carnobacterium_maltaromaticum_S42_bc37__testmultiplegenomes.RAST.CDS.3570 or Carnobacterium_maltaromaticum_S42_bc37__testmultiplegenomes.RAST.CDS.876 or Carnobacterium_maltaromaticum_S42_bc37__testmultiplegenomes.RAST.CDS.3569 or Carnobacterium_maltaromaticum_S42_bc37__testmultiplegenomes.RAST.CDS.161 or Carnobacterium_maltaromaticum_S42_bc37__testmultiplegenomes.RAST.CDS.1114 or Carnobacterium_maltaromaticum_S42_bc37__testmultiplegenomes.RAST.CDS.759 or Carnobacterium_maltaromaticum_S42_bc37__testmultiplegenomes.RAST.CDS.2779 or Carnobacterium_maltaromaticum_S42_bc37__testmultiplegenomes.RAST.CDS.3775 or Carnobacterium_maltaromaticum_S42_bc37__testmultiplegenomes.RAST.CDS.758 or Carnobacterium_maltaromaticum_S42_bc37__testmultiplegenomes.RAST.CDS.283 or Carnobacterium_maltaromaticum_S42_bc37__testmultiplegenomes.RAST.CDS.3312 or Carnobacterium_maltaromaticum_S42_bc37__testmultiplegenomes.RAST.CDS.1179 or Carnobacterium_maltaromaticum_S42_bc37__testmultiplegenomes.RAST.CDS.228 or Carnobacterium_maltaromaticum_S42_bc37__testmultiplegenomes.RAST.CDS.1055 or Carnobacterium_maltaromaticum_S42_bc37__testmultiplegenomes.RAST.CDS.3311 or Carnobacterium_maltaromaticum_S42_bc37__testmultiplegenomes.RAST.CDS.229 or Carnobacterium_maltaromaticum_S42_bc37__testmultiplegenomes.RAST.CDS.3776 or Carnobacterium_maltaromaticum_S42_bc37__testmultiplegenomes.RAST.CDS.1115 or Carnobacterium_maltaromaticum_S42_bc37__testmultiplegenomes.RAST.CDS.3440 or Carnobacterium_maltaromaticum_S42_bc37__testmultiplegenomes.RAST.CDS.3439 or Carnobacterium_maltaromaticum_S42_bc37__testmultiplegenomes.RAST.CDS.2610 or Carnobacterium_maltaromaticum_S42_bc37__testmultiplegenomes.RAST.CDS.679

14. phosphoglucomutase
   beta D-Glucose 1-phosphate ⇌ beta-D-glucose 6-phosphate  (cytosol)
   Genes: Carnobacterium_maltaromaticum_S42_bc37__testmultiplegenomes.RAST.CDS.2823

15. Arbutin 6-phosphate glucohydrolase, EC 3.2.1.86
   Arbutin 6-phosphate + H2O → D-Glucose 6-phosphate + Hydroquinone  (cytosol)
   Genes: Carnobacterium_maltaromaticum_S42_bc37__testmultiplegenomes.RAST.CDS.283 or Carnobacterium_maltaromaticum_S42_bc37__testmultiplegenomes.RAST.CDS.3312 or Carnobacterium_maltaromaticum_S42_bc37__testmultiplegenomes.RAST.CDS.758 or Carnobacterium_maltaromaticum_S42_bc37__testmultiplegenomes.RAST.CDS.228 or Carnobacterium_maltaromaticum_S42_bc37__testmultiplegenomes.RAST.CDS.1179 or Carnobacterium_maltaromaticum_S42_bc37__testmultiplegenomes.RAST.CDS.3311 or Carnobacterium_maltaromaticum_S42_bc37__testmultiplegenomes.RAST.CDS.1055 or Carnobacterium_maltaromaticum_S42_bc37__testmultiplegenomes.RAST.CDS.229 or Carnobacterium_maltaromaticum_S42_bc37__testmultiplegenomes.RAST.CDS.3776 or Carnobacterium_maltaromaticum_S42_bc37__testmultiplegenomes.RAST.CDS.679 or Carnobacterium_maltaromaticum_S42_bc37__testmultiplegenomes.RAST.CDS.3440 or Carnobacterium_maltaromaticum_S42_bc37__testmultiplegenomes.RAST.CDS.3439 or Carnobacterium_maltaromaticum_S42_bc37__testmultiplegenomes.RAST.CDS.1115 or Carnobacterium_maltaromaticum_S42_bc37__testmultiplegenomes.RAST.CDS.2610 or Carnobacterium_maltaromaticum_S42_bc37__testmultiplegenomes.RAST.CDS.2611 or Carnobacterium_maltaromaticum_S42_bc37__testmultiplegenomes.RAST.CDS.3418 or Carnobacterium_maltaromaticum_S42_bc37__testmultiplegenomes.RAST.CDS.4062 or Carnobacterium_maltaromaticum_S42_bc37__testmultiplegenomes.RAST.CDS.147 or Carnobacterium_maltaromaticum_S42_bc37__testmultiplegenomes.RAST.CDS.284 or Carnobacterium_maltaromaticum_S42_bc37__testmultiplegenomes.RAST.CDS.3570 or Carnobacterium_maltaromaticum_S42_bc37__testmultiplegenomes.RAST.CDS.759 or Carnobacterium_maltaromaticum_S42_bc37__testmultiplegenomes.RAST.CDS.3569 or Carnobacterium_maltaromaticum_S42_bc37__testmultiplegenomes.RAST.CDS.1114 or Carnobacterium_maltaromaticum_S42_bc37__testmultiplegenomes.RAST.CDS.161 or Carnobacterium_maltaromaticum_S42_bc37__testmultiplegenomes.RAST.CDS.876 or Carnobacterium_maltaromaticum_S42_bc37__testmultiplegenomes.RAST.CDS.3775 or Carnobacterium_maltaromaticum_S42_bc37__testmultiplegenomes.RAST.CDS.2779

16. Arbutin 6-phosphate glucohydrolase
   Arbutin 6-phosphate + H2O → beta-D-glucose 6-phosphate + Hydroquinone  (cytosol)
   Genes: Carnobacterium_maltaromaticum_S42_bc37__testmultiplegenomes.RAST.CDS.229 or Carnobacterium_maltaromaticum_S42_bc37__testmultiplegenomes.RAST.CDS.3776 or Carnobacterium_maltaromaticum_S42_bc37__testmultiplegenomes.RAST.CDS.3440 or Carnobacterium_maltaromaticum_S42_bc37__testmultiplegenomes.RAST.CDS.3439 or Carnobacterium_maltaromaticum_S42_bc37__testmultiplegenomes.RAST.CDS.1115 or Carnobacterium_maltaromaticum_S42_bc37__testmultiplegenomes.RAST.CDS.2610 or Carnobacterium_maltaromaticum_S42_bc37__testmultiplegenomes.RAST.CDS.679 or Carnobacterium_maltaromaticum_S42_bc37__testmultiplegenomes.RAST.CDS.758 or Carnobacterium_maltaromaticum_S42_bc37__testmultiplegenomes.RAST.CDS.283 or Carnobacterium_maltaromaticum_S42_bc37__testmultiplegenomes.RAST.CDS.3312 or Carnobacterium_maltaromaticum_S42_bc37__testmultiplegenomes.RAST.CDS.1179 or Carnobacterium_maltaromaticum_S42_bc37__testmultiplegenomes.RAST.CDS.228 or Carnobacterium_maltaromaticum_S42_bc37__testmultiplegenomes.RAST.CDS.1055 or Carnobacterium_maltaromaticum_S42_bc37__testmultiplegenomes.RAST.CDS.3311 or Carnobacterium_maltaromaticum_S42_bc37__testmultiplegenomes.RAST.CDS.2779 or Carnobacterium_maltaromaticum_S42_bc37__testmultiplegenomes.RAST.CDS.3775 or Carnobacterium_maltaromaticum_S42_bc37__testmultiplegenomes.RAST.CDS.284 or Carnobacterium_maltaromaticum_S42_bc37__testmultiplegenomes.RAST.CDS.147 or Carnobacterium_maltaromaticum_S42_bc37__testmultiplegenomes.RAST.CDS.4062 or Carnobacterium_maltaromaticum_S42_bc37__testmultiplegenomes.RAST.CDS.3418 or Carnobacterium_maltaromaticum_S42_bc37__testmultiplegenomes.RAST.CDS.2611 or Carnobacterium_maltaromaticum_S42_bc37__testmultiplegenomes.RAST.CDS.3570 or Carnobacterium_maltaromaticum_S42_bc37__testmultiplegenomes.RAST.CDS.3569 or Carnobacterium_maltaromaticum_S42_bc37__testmultiplegenomes.RAST.CDS.161 or Carnobacterium_maltaromaticum_S42_bc37__testmultiplegenomes.RAST.CDS.876 or Carnobacterium_maltaromaticum_S42_bc37__testmultiplegenomes.RAST.CDS.1114 or Carnobacterium_maltaromaticum_S42_bc37__testmultiplegenomes.RAST.CDS.759

17. alcohol dehydrogenase (ethanol), EC 1.1.1.1, 1.1.1.71
   Ethanol + NAD+ ⇌ Acetaldehyde + H+ + NADH  (cytosol)
   Genes: Carnobacterium_maltaromaticum_S42_bc37__testmultiplegenomes.RAST.CDS.168 or Carnobacterium_maltaromaticum_S42_bc37__testmultiplegenomes.RAST.CDS.1763 or Carnobacterium_maltaromaticum_S42_bc37__testmultiplegenomes.RAST.CDS.642 or Carnobacterium_maltaromaticum_S42_bc37__testmultiplegenomes.RAST.CDS.2416

18. Thiamin diphosphate carboxylase
   Acetaldehyde + Thiamine diphosphate ⇌ Hydroxy ethyl Thiamin diphosphate  (cytosol)
   Genes: Carnobacterium_maltaromaticum_S42_bc37__testmultiplegenomes.RAST.CDS.610

19. 6-phospho-beta-glucosidase
   6-Phospho-beta-D-glucosyl-(1,4)-D-glucose + H2O → D-Glucose 6-phosphate + D-glucose  (cytosol)
   Genes: Carnobacterium_maltaromaticum_S42_bc37__testmultiplegenomes.RAST.CDS.2779 or Carnobacterium_maltaromaticum_S42_bc37__testmultiplegenomes.RAST.CDS.3775 or Carnobacterium_maltaromaticum_S42_bc37__testmultiplegenomes.RAST.CDS.3570 or Carnobacterium_maltaromaticum_S42_bc37__testmultiplegenomes.RAST.CDS.284 or Carnobacterium_maltaromaticum_S42_bc37__testmultiplegenomes.RAST.CDS.147 or Carnobacterium_maltaromaticum_S42_bc37__testmultiplegenomes.RAST.CDS.4062 or Carnobacterium_maltaromaticum_S42_bc37__testmultiplegenomes.RAST.CDS.2611 or Carnobacterium_maltaromaticum_S42_bc37__testmultiplegenomes.RAST.CDS.3418 or Carnobacterium_maltaromaticum_S42_bc37__testmultiplegenomes.RAST.CDS.161 or Carnobacterium_maltaromaticum_S42_bc37__testmultiplegenomes.RAST.CDS.3569 or Carnobacterium_maltaromaticum_S42_bc37__testmultiplegenomes.RAST.CDS.1114 or Carnobacterium_maltaromaticum_S42_bc37__testmultiplegenomes.RAST.CDS.876 or Carnobacterium_maltaromaticum_S42_bc37__testmultiplegenomes.RAST.CDS.759 or Carnobacterium_maltaromaticum_S42_bc37__testmultiplegenomes.RAST.CDS.3776 or Carnobacterium_maltaromaticum_S42_bc37__testmultiplegenomes.RAST.CDS.229 or Carnobacterium_maltaromaticum_S42_bc37__testmultiplegenomes.RAST.CDS.3440 or Carnobacterium_maltaromaticum_S42_bc37__testmultiplegenomes.RAST.CDS.3439 or Carnobacterium_maltaromaticum_S42_bc37__testmultiplegenomes.RAST.CDS.2610 or Carnobacterium_maltaromaticum_S42_bc37__testmultiplegenomes.RAST.CDS.1115 or Carnobacterium_maltaromaticum_S42_bc37__testmultiplegenomes.RAST.CDS.679 or Carnobacterium_maltaromaticum_S42_bc37__testmultiplegenomes.RAST.CDS.1179 or Carnobacterium_maltaromaticum_S42_bc37__testmultiplegenomes.RAST.CDS.228 or Carnobacterium_maltaromaticum_S42_bc37__testmultiplegenomes.RAST.CDS.758 or Carnobacterium_maltaromaticum_S42_bc37__testmultiplegenomes.RAST.CDS.283 or Carnobacterium_maltaromaticum_S42_bc37__testmultiplegenomes.RAST.CDS.3312 or Carnobacterium_maltaromaticum_S42_bc37__testmultiplegenomes.RAST.CDS.1055 or Carnobacterium_maltaromaticum_S42_bc37__testmultiplegenomes.RAST.CDS.3311

20. Hexokinase (D-Glucose:ATP), EC 2.7.1.1, 2.7.1.2
   ATP + D-glucose → ADP + D-Glucose 6-phosphate + H+  (cytosol)
   Genes: Carnobacterium_maltaromaticum_S42_bc37__testmultiplegenomes.RAST.CDS.2385

21. Enolase, EC 4.2.1.11
   D-Glycerate 2-phosphate ⇌ H2O + Phosphoenolpyruvate  (cytosol)
   Genes: Carnobacterium_maltaromaticum_S42_bc37__testmultiplegenomes.RAST.CDS.2948

22. Pyruvate Kinase, EC 2.7.1.40
   ADP + H+ + Phosphoenolpyruvate → ATP + Pyruvate  (cytosol)
   Genes: Carnobacterium_maltaromaticum_S42_bc37__testmultiplegenomes.RAST.CDS.1786 or Carnobacterium_maltaromaticum_S42_bc37__testmultiplegenomes.RAST.CDS.1785 or Carnobacterium_maltaromaticum_S42_bc37__testmultiplegenomes.RAST.CDS.1784

23. L-Lactate Dehydrogenase, EC 1.1.1.27
   L-lactate + NAD+ ⇌ H+ + NADH + Pyruvate  (cytosol)
   Genes: Carnobacterium_maltaromaticum_S42_bc37__testmultiplegenomes.RAST.CDS.932 or Carnobacterium_maltaromaticum_S42_bc37__testmultiplegenomes.RAST.CDS.576 or Carnobacterium_maltaromaticum_S42_bc37__testmultiplegenomes.RAST.CDS.760 or Carnobacterium_maltaromaticum_S42_bc37__testmultiplegenomes.RAST.CDS.577 or Carnobacterium_maltaromaticum_S42_bc37__testmultiplegenomes.RAST.CDS.761 or Carnobacterium_maltaromaticum_S42_bc37__testmultiplegenomes.RAST.CDS.1615

24. GTP:Pyruvate O2-Phosphotransferase
   GDP + H+ + Phosphoenolpyruvate → GTP + Pyruvate  (cytosol)
   Genes: Carnobacterium_maltaromaticum_S42_bc37__testmultiplegenomes.RAST.CDS.1786 or Carnobacterium_maltaromaticum_S42_bc37__testmultiplegenomes.RAST.CDS.1784 or Carnobacterium_maltaromaticum_S42_bc37__testmultiplegenomes.RAST.CDS.1785

25. CTP:Pyruvate O2-Phosphotransferase
   CDP + H+ + Phosphoenolpyruvate → CTP + Pyruvate  (cytosol)
   Genes: Carnobacterium_maltaromaticum_S42_bc37__testmultiplegenomes.RAST.CDS.1786 or Carnobacterium_maltaromaticum_S42_bc37__testmultiplegenomes.RAST.CDS.1784 or Carnobacterium_maltaromaticum_S42_bc37__testmultiplegenomes.RAST.CDS.1785

26. UTP:Pyruvate O2-Phosphotransferase
   H+ + Phosphoenolpyruvate + UDP → Pyruvate + UTP  (cytosol)
   Genes: Carnobacterium_maltaromaticum_S42_bc37__testmultiplegenomes.RAST.CDS.1786 or Carnobacterium_maltaromaticum_S42_bc37__testmultiplegenomes.RAST.CDS.1784 or Carnobacterium_maltaromaticum_S42_bc37__testmultiplegenomes.RAST.CDS.1785

27. DATP:Pyruvate O2-Phosphotransferase, EC 2.7.1.40
   dADP + H+ + Phosphoenolpyruvate → dATP + Pyruvate  (cytosol)
   Genes: Carnobacterium_maltaromaticum_S42_bc37__testmultiplegenomes.RAST.CDS.1784 or Carnobacterium_maltaromaticum_S42_bc37__testmultiplegenomes.RAST.CDS.1785 or Carnobacterium_maltaromaticum_S42_bc37__testmultiplegenomes.RAST.CDS.1786

28. DATP:Pyruvate O2-Phosphotransferase
   dGDP + H+ + Phosphoenolpyruvate → dGTP + Pyruvate  (cytosol)
   Genes: Carnobacterium_maltaromaticum_S42_bc37__testmultiplegenomes.RAST.CDS.1786 or Carnobacterium_maltaromaticum_S42_bc37__testmultiplegenomes.RAST.CDS.1785 or Carnobacterium_maltaromaticum_S42_bc37__testmultiplegenomes.RAST.CDS.1784

29. fructose-1-phosphate kinase, EC 2.7.1.56
   ATP + D-Fructose 1-phosphate → ADP + D-Fructose 1,6-bisphosphate + H+  (cytosol)
   Genes: (Carnobacterium_maltaromaticum_S42_bc37__testmultiplegenomes.RAST.CDS.139 or Carnobacterium_maltaromaticum_S42_bc37__testmultiplegenomes.RAST.CDS.2790) and (Carnobacterium_maltaromaticum_S42_bc37__testmultiplegenomes.RAST.CDS.2306 or Carnobacterium_maltaromaticum_S42_bc37__testmultiplegenomes.RAST.CDS.2305 or Carnobacterium_maltaromaticum_S42_bc37__testmultiplegenomes.RAST.CDS.139)

30. pyruvate dehydrogenase (dihydrolipoamide) reversible, EC 2.3.1.12, 2.3.1.168
   S-Acetyldihydrolipoamide + CoA ⇌ Acetyl-CoA + dihydrolipoamide  (cytosol)
   Genes: Carnobacterium_maltaromaticum_S42_bc37__testmultiplegenomes.RAST.CDS.1609 or Carnobacterium_maltaromaticum_S42_bc37__testmultiplegenomes.RAST.CDS.1610 or Carnobacterium_maltaromaticum_S42_bc37__testmultiplegenomes.RAST.CDS.1612 or Carnobacterium_maltaromaticum_S42_bc37__testmultiplegenomes.RAST.CDS.1611

31. pyruvate dehydrogenase (dihydrolipoamide dehydrogenase)
   dihydrolipoamide + NAD+ → H+ + lipoamide + NADH  (cytosol)
   Genes: Carnobacterium_maltaromaticum_S42_bc37__testmultiplegenomes.RAST.CDS.1613 or Carnobacterium_maltaromaticum_S42_bc37__testmultiplegenomes.RAST.CDS.1614

32. Phosphofructokinase, EC 2.7.1.11, 2.7.1.144, 2.7.1.56
   ATP + D-Tagatose 6-phosphate → ADP + H+ + D-Tagatose 1,6-biphosphate  (cytosol)
   Genes: (Carnobacterium_maltaromaticum_S42_bc37__testmultiplegenomes.RAST.CDS.1783 or Carnobacterium_maltaromaticum_S42_bc37__testmultiplegenomes.RAST.CDS.1782) or (Carnobacterium_maltaromaticum_S42_bc37__testmultiplegenomes.RAST.CDS.2790 or Carnobacterium_maltaromaticum_S42_bc37__testmultiplegenomes.RAST.CDS.139)

Subsystem: Glycolysis/gluconeogenesis